One subsystem of KBase model GCF_000091465.1, a genome-scale metabolic model of Vibrio atlanticus: 8 reactions and 6 genes.
The model file names no subsystems; reactions are grouped by the subsystem or pathway that their identifiers have in BiGG, VMH, KEGG or MetaCyc, so a group may be only a fragment of its pathway.

1. ATP:alpha-D-glucose-1-phosphate adenylyltransferase, EC 2.7.7.27
   ATP + Glucose-1-phosphate <-> PPi + ADPglucose  (cytosol)
   Genes: VS_RS05050 and VS_RS20755

2. cellobiose glucohydrolase, EC 3.2.1.21
   H2O + CELB -> 2 beta-D-Glucose  (cytosol)
   Genes: VS_RS21250

3. beta-D-Glucose 1-phosphate 1,6-phosphomutase, EC 5.4.2.6
   beta-D-Glucose 1-phosphate <-> beta-D-Glucose 6-phosphate  (cytosol)
   Genes: VS_RS07250

4. alpha,alpha-Trehalose-6-phosphate phosphoglucohydrolase, EC 3.2.1.122, 3.2.1.93
   H2O + Trehalose 6-phosphate <-> D-Glucose + D-glucose-6-phosphate  (cytosol)
   Genes: VS_RS11170

5. Amylomaltase (maltotetraose), EC 2.4.1.25, 2.4.1.8, 3.2.1.20
   Maltose + Maltotetraose <-> D-Glucose + Maltopentaose  (cytosol)
   Genes: VS_RS15680

6. Amylomaltase (maltopentaose), EC 2.4.1.25, 2.4.1.8, 3.2.1.20
   Maltose + Maltopentaose <-> D-Glucose + Maltohexaose  (cytosol)
   Genes: VS_RS15680

7. Amylomaltase (maltotriose), EC 2.4.1.25, 2.4.1.8, 3.2.1.20
   Maltose + Amylotriose <-> D-Glucose + Maltotetraose  (cytosol)
   Genes: VS_RS15680

8. cellobiose glucohydrolase, EC 3.2.1.21, 3.2.1.74
   H2O + CELB -> 2 D-Glucose  (cytosol)
   Genes: VS_RS21250

Genes: VS_RS15680, VS_RS05050, VS_RS20755, VS_RS21250, VS_RS07250, VS_RS11170

Subsystem: Starch and sucrose metabolism